# Benzoate degradation - Enterobacter sp. HK169
KEGG pathway enhk00362
Organism: Enterobacter sp. HK169 (Prokaryotes > Bacteria > Enterobacteria > Enterobacter)
Projected from a reference pathway through KEGG orthologs, so not all of it need apply to this organism.
Only part of this genome's gene assignments is listed here.
Class: Metabolism > Xenobiotics biodegradation and metabolism

Reactions:
Cyclohexane-1-carboxylate => trans-4-Hydroxycyclohexanecarboxylate. Cyclohexane-1-carboxylate + 2 Reduced ferredoxin + Oxygen + 2 H+ <=> trans-4-Hydroxycyclohexanecarboxylate + 2 Oxidized ferredoxin + H2O (R13327, EC 1.14.15.40). Catalysed by ferredoxin, 2Fe-2S: fdx (EnteroDNA1_01659).
2-Hydroxymuconate <=> gamma-Oxalocrotonate (R03966, EC 5.3.2.6). Catalysed by 4-oxalocrotonate tautomerase: pptA (EnteroDNA1_00754).
3-Hydroxypimeloyl-CoA => 3-Oxopimeloyl-CoA. 3-Hydroxypimeloyl-CoA + NAD+ <=> 3-Oxopimeloyl-CoA + NADH + H+ (R05305, EC 1.1.1.35). Catalysed by 3-hydroxyacyl-CoA dehydrogenase / enoyl-CoA hydratase / 3-hydroxybutyryl-CoA epimerase: fadJ (EnteroDNA1_01519); 3-hydroxyacyl-CoA dehydrogenase / enoyl-CoA hydratase / 3-hydroxybutyryl-CoA epimerase / enoyl-CoA isomerase: fadB (EnteroDNA1_02562).
Crotonoyl-CoA => (S)-3-Hydroxybutanoyl-CoA. (S)-3-Hydroxybutanoyl-CoA <=> Crotonoyl-CoA + H2O (R03026, EC 4.2.1.17). Catalysed by enoyl-CoA hydratase: paaF_1 (EnteroDNA1_00470); 3-hydroxyacyl-CoA dehydrogenase / enoyl-CoA hydratase / 3-hydroxybutyryl-CoA epimerase: fadJ; 3-hydroxyacyl-CoA dehydrogenase / enoyl-CoA hydratase / 3-hydroxybutyryl-CoA epimerase / enoyl-CoA isomerase: fadB.
Acetoacetyl-CoA => Acetyl-CoA. 2 Acetyl-CoA <=> CoA + Acetoacetyl-CoA (R00238, EC 2.3.1.9). Catalysed by acetyl-CoA C-acetyltransferase: thlA_1 (EnteroDNA1_00257), thlA_2 (EnteroDNA1_01976).
